KBase model GCF_001456065.2: Arginine and proline metabolism
Organism: Clostridium butyricum
21 reactions and 21 genes.
The model file names no subsystems; reactions are grouped by the subsystem or pathway that their identifiers have in BiGG, VMH, KEGG or MetaCyc, so a group may be only a fragment of its pathway.

1. L-Arginine iminohydrolase, EC 3.5.3.6
   H2O + L-Arginine => NH3 + Citrulline  (cytosol)
   Genes: ATN24_RS08295

2. N2-Acetyl-L-ornithine:2-oxoglutarate aminotransferase, EC 2.6.1.11
   2-Oxoglutarate + N-Acetylornithine <=> L-Glutamate + 2-Acetamido-5-oxopentanoate  (cytosol)
   Genes: ATN24_RS15225 and ATN24_RS08330

3. ATP:L-glutamate 5-phosphotransferase, EC 2.7.2.11
   ATP + L-Glutamate <=> ADP + L-Glutamyl 5-phosphate  (cytosol)
   Genes: ATN24_RS01625

4. L-glutamate-5-semialdehyde:NADP+ 5-oxidoreductase (phosphorylating), EC 1.2.1.41
   NADPH + H+ + L-Glutamyl 5-phosphate => NADP + Phosphate + L-Glutamate5-semialdehyde  (cytosol)
   Genes: ATN24_RS01630

5. L-glutamate 5-semialdehyde dehydratase (spontaneous)
   L-Glutamate5-semialdehyde => H2O + H+ + 1-Pyrroline-5-carboxylate  (cytosol)

6. L-Proline:NADP+ 5-oxidoreductase, EC 1.5.1.2
   NADP + L-Proline <=> NADPH + 2 H+ + 1-Pyrroline-5-carboxylate  (cytosol)
   Genes: ATN24_RS01290

7. L-Proline:NAD+ 5-oxidoreductase, EC 1.5.1.2
   NAD + L-Proline <=> NADH + 2 H+ + 1-Pyrroline-5-carboxylate  (cytosol)
   Genes: ATN24_RS01290

8. Acetyl-CoA:L-glutamate N-acetyltransferase, EC 2.3.1.1
   Acetyl-CoA + L-Glutamate => CoA + H+ + N-Acetyl-L-glutamate  (cytosol)
   Genes: ATN24_RS15215

9. N2-Acetyl-L-ornithine:L-glutamate N-acetyltransferase, EC 2.3.1.35
   L-Glutamate + N-Acetylornithine <=> Ornithine + N-Acetyl-L-glutamate  (cytosol)
   Genes: ATN24_RS15215

10. N2-Acetyl-L-ornithine amidohydrolase, EC 3.5.1.14, 3.5.1.16
   H2O + N-Acetylornithine <=> Acetate + Ornithine  (cytosol)
   Genes: ATN24_RS20205

11. Carbamoyl-phosphate:L-ornithine carbamoyltransferase, EC 2.1.3.3
   Ornithine + Carbamoylphosphate => Phosphate + H+ + Citrulline  (cytosol)
   Genes: ATN24_RS15230 and ATN24_RS08705

12. ATP:N-acetyl-L-glutamate 5-phosphotransferase, EC 2.7.2.8
   ATP + N-Acetyl-L-glutamate <=> ADP + n-acetylglutamyl-phosphate  (cytosol)
   Genes: ATN24_RS15220

13. N-acetyl-L-glutamate-5-semialdehyde:NADP+ 5-oxidoreductase (phosphrylating), EC 1.2.1.38
   NADPH + H+ + n-acetylglutamyl-phosphate => NADP + Phosphate + 2-Acetamido-5-oxopentanoate  (cytosol)
   Genes: ATN24_RS15205

14. putrescine:2-oxoglutarate aminotransferase, EC 2.6.1.29, 2.6.1.82
   2-Oxoglutarate + Putrescine <=> L-Glutamate + 4-Aminobutanal  (cytosol)
   Genes: ATN24_RS07920

15. 4-Aminobutyraldehyde:NAD+ oxidoreductase, EC 1.2.1.3
   H2O + NADP + 4-Aminobutanal => NADPH + 2 H+ + GABA  (cytosol)
   Genes: ATN24_RS12345

16. 4-aminobutanal:NAD+ 1-oxidoreductase, EC 1.2.1.-, 1.2.1.19, 1.2.1.3
   H2O + NAD + 4-Aminobutanal => NADH + 2 H+ + GABA  (cytosol)
   Genes: ATN24_RS12345

17. 4-Guanidinobutanamide amidohydrolase, EC 3.5.1.4
   H2O + 4-Guanidinobutanamide => NH3 + 4-Guanidinobutanoate  (cytosol)
   Genes: ATN24_RS16870

18. L-arginine carboxy-lyase (agmatine-forming), EC 4.1.1.19
   L-Arginine + H+ => CO2 + Agmatine  (cytosol)
   Genes: ATN24_RS14675

19. Agmatine amidinohydrolase, EC 3.5.3.11
   H2O + Agmatine => Urea + Putrescine  (cytosol)
   Genes: ATN24_RS14655 and ATN24_RS15105

20. L-Arginine amidinohydrolase, EC 3.5.3.1
   H2O + L-Arginine => Ornithine + Urea  (cytosol)
   Genes: ATN24_RS19910

21. Urea-1-carboxylate amidohydrolase, EC 3.5.1.54
   H2O + 3 H+ + Allophanate => 2 CO2 + 2 NH3  (cytosol)
   Genes: ATN24_RS05905 and ATN24_RS05910

Genes: ATN24_RS01625, ATN24_RS15215, ATN24_RS08295, ATN24_RS15225, ATN24_RS08330, ATN24_RS16870, ATN24_RS07920, ATN24_RS14675, ATN24_RS15220, ATN24_RS19910, ATN24_RS01290, ATN24_RS20205, ATN24_RS14655, ATN24_RS15105, ATN24_RS12345, ATN24_RS01630, ATN24_RS15205, ATN24_RS05905, ATN24_RS05910, ATN24_RS15230, ATN24_RS08705